Valine, leucine and isoleucine degradation in Lactobacillus delbrueckii subsp. lactis DSM 20072
Subsystem of Lactobacillus delbrueckii subsp. lactis DSM 20072 (Tjmoutinho/Lactobacillus), a genome-scale metabolic model of Lactobacillus delbrueckii subsp. lactis DSM 20072. It holds 4 reactions and 2 genes.
The model file names no subsystems; reactions are grouped by the subsystem or pathway that their identifiers have in BiGG, VMH, KEGG or MetaCyc, so a group may be only a fragment of its pathway.

1. L-Isoleucine:2-oxoglutarate aminotransferase (rxn01575_c), EC 2.6.1.42
   2-Oxoglutarate + L-Isoleucine <-> L-Glutamate + 3MOP  (cytosol)
   Genes: 888027_._8_._peg_._1543

2. L-Valine:2-oxoglutarate aminotransferase (rxn00903_c), EC 2.6.1.42, 2.6.1.6
   2-Oxoglutarate + L-Valine <-> L-Glutamate + 3-Methyl-2-oxobutanoate  (cytosol)
   Genes: 888027_._8_._peg_._1543

3. L-Leucine:2-oxoglutarate aminotransferase (rxn00806_c), EC 2.6.1.42, 2.6.1.6, 2.6.1.67
   2-Oxoglutarate + L-Leucine <-> L-Glutamate + 4MOP  (cytosol)
   Genes: 888027_._8_._peg_._1543

4. acetyl-CoA:propanoyl-CoA 2-C-acetyltransferase (rxn00676_c), EC 2.3.1.16, 2.3.1.9
   Acetyl-CoA + Propionyl-CoA <-> CoA + 2-Methylacetoacetyl-CoA  (cytosol)
   Genes: 888027_._8_._peg_._1169